L-lysine degradation X in an organism or community that the file does not name
Subsystem of BF (cumbof/muODE), a genome-scale metabolic model of an organism or community that the file does not name. It holds 3 reactions and 1 gene.

- 2 H+ + NADH + beta-Alanine <=> H2O + NAD + 3-Aminopropanal in the cytosol. 3-aminopropanal:NAD+ oxidoreductase (EC 1.2.1.3), no gene assigned.
- 2-Oxoglutarate + 5-Aminopentanoate <=> L-Glutamate + 5-Oxopentanoate in the cytosol. 5-Aminopentanoate:2-oxoglutarate aminotransferase (EC 2.6.1.48), encoded by CR626927_1_456.
- H2O + NAD + 4-Aminobutanal => 2 H+ + NADH + GABA in the cytosol. 4-aminobutanal:NAD+ 1-oxidoreductase (EC 1.2.1.3), no gene assigned.